One subsystem of RA6 (SystemsBioinformatics/pub-data), a genome-scale metabolic model of Pseudomonas putida KT2440: 12 reactions and 17 genes.

reaction | equation | compartment | EC | gene rule | PMID
anthranilyl-CoA,NADH:oxygen oxidoreductase (de-aromatizing) | 2 NADH + Oxygen + 2 H+ + Anthraniloyl-CoA ⇌ H2O + 2 NAD+ + 2-Amino-5-oxocyclohex-1-enecarbonyl-CoA | system | 1.14.13.40 | PP_2489 or PP_1254 or PP_1478 or PP_2994 | -
anthranilyl-CoA,NADH:oxygen oxidoreductase (de-aromatizing) | 2 NADPH + Oxygen + 2 H+ + Anthraniloyl-CoA ⇌ H2O + 2 NADP+ + 2-Amino-5-oxocyclohex-1-enecarbonyl-CoA | system | 1.14.13.40 | PP_2489 or PP_1254 or PP_1478 or PP_2994 | -
rxn06609 | Acceptor + (S)-4-Hydroxymandelate ⇌ Reduced acceptor + 4-Hydroxyphenylglyoxylate | system | 1.1.99.31 | PP_4736 | -
3-O-methylgallate:oxygen 4,5-oxidoreductase (decyclizing) | Oxygen + 3-O-Methylgallate ⇌ Methanol + 2-Pyrone-4,6-dicarboxylate | system | 1.13.11.8, 1.13.11.- | PP_2518 | -
vanillate:oxygen oxidoreductase (demethylating) | NADH + Oxygen + H+ + Vanillate ⇌ H2O + NAD+ + Formaldehyde + 3,4-Dihydroxybenzoate | system | 1.14.13.82 | PP_3208 or PP_3737 or PP_1957 or PP_3736 | -
Acylamide aminohydrolase | H2O + Benzamide ⇌ Ammonia + Benzoate | system | 3.5.1.4 | PP_2932 | -
Nitrile aminohydrolase | 2 H2O + Benzonitrile ⇌ Ammonia + Benzoate | system | 3.5.5.1 | PP_0939 or PP_4463 or PP_0382 | -
(S)-2-hydroxy-2-phenylacetate:acceptor 2-oxidoreductase | FMN + (S)-Mandelate ⇌ Reduced FMN + alpha-Oxo-benzeneacetic acid | system | 1.1.99.31 | PP_4736 | -
3-hydroxy-5-oxohexanoyl-CoA:acetate CoA-transferase | Acetyl-CoA + 3-Hydroxy-5-oxohexanoate ⇌ Acetate + 3-Hydroxy-5-oxohexanoyl-CoA | system | 2.8.3.8 | PP_3122 or PP_3123 | -
rxn07627 | NADPH + Oxygen + H+ + Thiobenzamide ⇌ H2O + NADP+ + Thiobenzamide S-oxide | system | 1.14.13.- | PP_2805 | -
rxn07628 | NADPH + Oxygen + H+ + Thiobenzamide S-oxide ⇌ H2O + NADP+ + Thiobenzamide S,S-dioxide | system | 1.14.13.- | PP_2805 | -
gallate:oxygen oxidoreductase | Oxygen + Gallate ⇌ (1E)-4-Oxobut-1-ene-1,2,4-tricarboxylate | system | 1.13.11.8, 1.13.11.57 | PP_2518 | -

Genes: PP_2489, PP_1254, PP_1478, PP_2994, PP_4736, PP_2518, PP_3208, PP_3737, PP_1957, PP_3736, PP_2932, PP_0939, PP_4463, PP_0382, PP_3122, PP_3123, PP_2805

Subsystem: Aminobenzoate degradation